One subsystem of AGORA2 Bacillus cereus SJ1, a genome-scale metabolic model of Bacillus cereus SJ1, version 2.01: 4 reactions and 5 genes.

1. Dimethylallyltranstransferase, EC 2.5.1.1
   Dimethylallyl diphosphate + Isopentenyl diphosphate => Geranyl diphosphate + Diphosphate  (cytosol)
   Genes: BCSJ1_RS02415 and unknown genes
   Rhea 22411; KEGG R01658; MetaNetX MNXR97512

2. Geranyltranstransferase, EC 2.5.1.10
   Geranyl diphosphate + Isopentenyl diphosphate => Farnesyl diphosphate + Diphosphate  (cytosol)
   Genes: unknown gene and BCSJ1_RS02415 and unknown genes
   Rhea 19364; KEGG R02003; MetaNetX MNXR99634

3. Farnesyltranstransferase, EC 2.5.1.29
   Farnesyl diphosphate + Isopentenyl diphosphate => 2-trans,6-trans,10-trans-geranylgeranyl diphosphate(3-) + Diphosphate  (cytosol)
   Genes: BCSJ1_RS00945 or BCSJ1_RS00955
   MetaNetX MNXR55435

4. Farnesyltranstransferase (Trans, Trans, Cis-Geranylgeranyl Diphosphate-Generating), EC 2.5.1.-
   Farnesyl diphosphate + Isopentenyl diphosphate => Diphosphate + trans,trans,cis-Geranylgeranyl diphosphate  (cytosol)
   Genes: BCSJ1_RS23470 or BCSJ1_RS24315
   MetaNetX MNXR99666

Genes: BCSJ1_RS02415, BCSJ1_RS00945, BCSJ1_RS00955, BCSJ1_RS23470, BCSJ1_RS24315

Subsystem: Cholesterol metabolism